iCN718 strain model 1401639.4: Lipopolysaccharide biosynthesis
Organism: Acinetobacter baumannii strain 1401639.4
13 reactions and 13 genes.

1. Arabinose-5-phosphate isomerase (A5PISO), EC 5.3.1.13
   D-Ribulose 5-phosphate <-> D-Arabinose 5-phosphate  (cytosol)
   Genes: ABAYE2492

2. 3-deoxy -D-manno-octulosonic -acid 8-phosphate synthase (KDOPS), EC 2.5.1.55
   D-Arabinose 5-phosphate + H2O + Phosphoenolpyruvate -> 3-Deoxy-D-manno-octulosonate 8-phosphate + Phosphate  (cytosol)
   Genes: ABAYE1668

3. 3-deoxy-manno-octulosonate-8-phosphatase (KDOPP), EC 3.1.3.45
   H2O + 3-Deoxy-D-manno-octulosonate 8-phosphate -> 3-Deoxy-D-manno-2-octulosonate + Phosphate  (cytosol)
   Genes: ABAYE2491

4. 3-deoxy-manno-octulosonate cytidylyltransferase (KDOCT2), EC 2.7.7.38
   CTP C9H12N3O14P3 + 3-Deoxy-D-manno-2-octulosonate -> CMP-3-deoxy-D-manno-octulosonate + Diphosphate  (cytosol)
   Genes: ABAYE2076

5. 3-deoxy-D-manno-octulosonic acid transferase (MOAT), EC 2.4.99.12
   CMP-3-deoxy-D-manno-octulosonate + 2,3,2'3'-Tetrakis(beta-hydroxymyristoyl)-D-glucosaminyl-1,6-beta-D-glucosamine 1,4'-bisphosphate -> CMP C9H12N3O8P + H+ + KDO-lipid IV(A)  (cytosol)
   Genes: ABAYE0175

6. 3-deoxy-D-manno-octulosonic acid transferase (MOAT2), EC 2.4.99.13
   CMP-3-deoxy-D-manno-octulosonate + KDO-lipid IV(A) -> CMP C9H12N3O8P + H+ + KDO(2)-lipid IV(A)  (cytosol)
   Genes: ABAYE0175

7. UNGSA1
   Tetradecanoyl-ACP + UDP-N-acetyl-D-glucosamine -> Acyl carrier protein + UDP-3-O-(3-hydroxytetradecanoyl)-N-acetylglucosamine  (cytosol)
   Genes: ABAYE1587

8. UDP-3-O-acetylglucosamine deacetylase (UHGADA), EC 3.5.1.108
   H2O + UDP-3-O-(3-hydroxytetradecanoyl)-N-acetylglucosamine -> Acetate + UDP-3-O-(3-hydroxytetradecanoyl)-D-glucosamine  (cytosol)
   Genes: ABAYE0154

9. UNGSA2
   Tetradecanoyl-ACP + UDP-3-O-(3-hydroxytetradecanoyl)-D-glucosamine -> Acyl carrier protein + H+ + UDP-2,3-bis(3-hydroxytetradecanoyl)glucosamine  (cytosol)
   Genes: ABAYE1585

10. Lipid A disaccaride synthase (LPADSS), EC 2.4.1.182
   2,3-Bis(3-hydroxytetradecanoyl)-beta-D-glucosaminyl 1-phosphate + UDP-2,3-bis(3-hydroxytetradecanoyl)glucosamine -> H+ + Lipid A Disaccharide + UDP C9H11N2O12P2  (cytosol)
   Genes: ABAYE1983

11. Tetraacyldisaccharide 4'kinase (TDSK), EC 2.7.1.130
   ATP C10H12N5O13P3 + Lipid A Disaccharide -> ADP C10H12N5O10P2 + H+ + 2,3,2'3'-Tetrakis(beta-hydroxymyristoyl)-D-glucosaminyl-1,6-beta-D-glucosamine 1,4'-bisphosphate  (cytosol)
   Genes: ABAYE2077

12. UDDH23
   H2O + UDP-2,3-bis(3-hydroxytetradecanoyl)glucosamine -> H+ + 2,3-Bis(3-hydroxytetradecanoyl)-beta-D-glucosaminyl 1-phosphate + UMP C9H11N2O9P  (cytosol)
   Genes: ABAYE1453

13. LAULKD
   KDO2-(lauroyl)-lipid4 + Tetradecanoyl-ACP -> Acyl carrier protein + KDO(2)-lipid IV(A)  (cytosol)
   Genes: ABAYE0885 or ABAYE3343

Genes: ABAYE0154, ABAYE1983, ABAYE2077, ABAYE0175, ABAYE2492, ABAYE1668, ABAYE2491, ABAYE2076, ABAYE1453, ABAYE1587, ABAYE1585, ABAYE0885, ABAYE3343